Lreu_TD1 (Lactobacillus_reuteri_MM41A_GEM): Alanine and Aspartate Metabolism
Organism: Limosilactobacillus reuteri
7 reactions and 11 genes.
The model file names no subsystems; reactions are grouped by the subsystem or pathway that their identifiers have in BiGG, VMH, KEGG or MetaCyc, so a group may be only a fragment of its pathway.

- L-Alanine <-> D-Alanine in the cytosol. Alanine racemase (EC 5.1.1.1), encoded by N134_RS01280 or b4053_missing.
- 2-Oxoglutarate + L-Alanine <-> L-Glutamate + Pyruvate in the cytosol. L-alanine transaminase (EC 2.6.1.2), encoded by b2290_missing or N134_RS01790.
- 2-Oxoglutarate + L-Aspartate <-> L-Glutamate + Oxaloacetate in the cytosol. aspartate transaminase (EC 2.6.1.1), encoded by N134_RS01790.
- D-Aspartate <-> L-Aspartate in the cytosol. Aspartate racemase (EC 5.1.1.13), encoded by N134_RS01460.
- L-Aspartate + ATP + L-Glutamine + H2O -> AMP + L-Asparagine + L-Glutamate + H+ + Diphosphate in the cytosol. Asparagine synthase (glutamine-hydrolysing) (EC 6.3.5.4), encoded by (LLMG_RS01910_missing or N134_RS10030) or (N134_RS10030 or lp_3085_missing).
- L-Asparagine + H2O -> L-Aspartate + Ammonium in the cytosol. L-asparaginase (EC 3.5.1.1, 3.5.1.38, 3.5.5.4), encoded by N134_RS09830 or b0828_missing.
- L-Aspartate + ATP + Ammonium -> AMP + L-Asparagine + H+ + Diphosphate in the cytosol. Asparagine synthetase (EC 6.3.1.1, 6.3.5.4), encoded by N134_RS09750 or N134_RS10030.

Genes: N134_RS01280, b4053_missing, b2290_missing, N134_RS01790, N134_RS09830, b0828_missing, LLMG_RS01910_missing, N134_RS10030, lp_3085_missing, N134_RS09750, N134_RS01460